A KEGG organism pathway
Organism: Bacillus thuringiensis serovar kurstaki HD-1 (Prokaryotes > Bacteria > Bacilli > Bacillus)
Genes are placed on KEGG's reference pathway by orthology. The organism may not use every step.

## Reaction sequence 1 (genes listed for only part of it)
Step 1: D-Mannose => D-Mannose 6-phosphate. Reaction R01326. No gene is listed for this step.
Step 2: D-Mannose 6-phosphate <=> D-Mannose 1-phosphate (R01818, EC 5.4.2.8). Catalysed by mannose-1-phosphate guanylyltransferase / phosphomannomutase: BTK_22525.
Step 3: D-Mannose 1-phosphate => GDP-mannose. GTP + D-Mannose 1-phosphate <=> Diphosphate + GDP-mannose (R00885, EC 2.7.7.13). Catalysed by mannose-1-phosphate guanylyltransferase / phosphomannomutase: BTK_22525.

## Further reactions
* D-Fructose 6-phosphate => D-Fructose 1,6-bisphosphate. ATP + D-Fructose 6-phosphate <=> ADP + D-Fructose 1,6-bisphosphate (R00756, EC 2.7.1.11). Catalysed by 6-phosphofructokinase 1: BTK_24135.
* D-Fructose 1,6-bisphosphate => D-Fructose 6-phosphate. D-Fructose 1,6-bisphosphate + H2O <=> D-Fructose 6-phosphate + Orthophosphate (R00762, EC 3.1.3.11). Catalysed by fructose-1,6-bisphosphatase II: BTK_26340, glpX (BTK_28235).
* D-Fructose 1,6-bisphosphate <=> D-Glyceraldehyde 3-phosphate. D-Fructose 1,6-bisphosphate <=> Glycerone phosphate + D-Glyceraldehyde 3-phosphate (R01068, EC 4.1.2.13). Catalysed by fructose-bisphosphate aldolase, class II: BTK_28250.
* D-Glyceraldehyde 3-phosphate <=> Glycerone phosphate (R01015, EC 5.3.1.1). Catalysed by triosephosphate isomerase (TIM): tpiA (BTK_27095).
* D-Fructose 1-phosphate <=> Glycerone phosphate + D-Glyceraldehyde (R02568, EC 4.1.2.13). Catalysed by fructose-bisphosphate aldolase, class II: BTK_28250.
* D-Fructose 1-phosphate => D-Fructose 1,6-bisphosphate. ATP + D-Fructose 1-phosphate <=> ADP + D-Fructose 1,6-bisphosphate (R13203, EC 2.7.1.56). Catalysed by 1-phosphofructokinase: BTK_19690.
* D-Fructose => D-Fructose 1-phosphate. Protein N(pi)-phospho-L-histidine + D-Fructose <=> Protein histidine + D-Fructose 1-phosphate (R03232, EC 2.7.1.202). Catalysed by fructose PTS system EIIBC or EIIC component: BTK_19685.
* L-Fuculose 1-phosphate => (S)-Lactaldehyde + Glycerone phosphate. L-Fuculose 1-phosphate <=> Glycerone phosphate + (S)-Lactaldehyde (R02262, EC 4.1.2.17). Catalysed by L-fuculose-phosphate aldolase: BTK_02375.
* D-Allose 6-phosphate <=> D-Allulose 6-phosphate (R09030, EC 5.3.1.6). Catalysed by ribose 5-phosphate isomerase B: BTK_28150.

## Compounds on the reference map, across all species
D-Fructose 6-phosphate; D-Fructose; GDP-mannose; Glycerone phosphate; D-Glyceraldehyde 3-phosphate; D-Mannose; (S)-Lactate; L-Sorbose; alpha-D-Glucose; D-Mannose 6-phosphate; GDP-L-fucose; D-Fructose 1,6-bisphosphate; Mannitol; (S)-Lactaldehyde; Mannan; L-Rhamnose; D-Glyceraldehyde; D-Mannose 1-phosphate; D-Mannitol 1-phosphate; beta-D-Fructose 2,6-bisphosphate; D-Sorbitol; L-Rhamnulose; GDP-D-mannuronate; L-Fucose; D-Fructose 1-phosphate; Sorbitol 6-phosphate; L-Fuculose 1-phosphate; L-Rhamnulose 1-phosphate; GDP-4-dehydro-6-deoxy-D-mannose; Fructan; D-Allose; L-Fuconate; L-Fuculose; (Alginate)n; L-Rhamnonate; L-Rhamnofuranose; 1,4-beta-D-Mannan; Sorbose 1-phosphate; D-Allose 6-phosphate; GDP-6-deoxy-D-talose; L-Fucose 1-phosphate; L-Rhamnono-1,4-lactone; GDP-6-deoxy-D-mannose; beta-D-Fructose 2-phosphate; 2-Dehydro-3-deoxy-L-fuconate; 2-Dehydro-3-deoxy-L-rhamnonate; (beta-D-Mannuronate)n; Oligouronide with 4-deoxy-alpha-L-erythro-hex-4-enopyranuronosyl group; ADP-mannose; 2-(alpha-D-Mannosyl)-3-phosphoglycerate; 2-O-(alpha-D-Mannosyl)-D-glycerate; L-Fucono-1,5-lactone; D-Allulose 6-phosphate; 2,4-Diketo-3-deoxy-L-fuconate; beta-L-Fucopyranose

Name of this pathway: Fructose and mannose metabolism - Bacillus thuringiensis serovar kurstaki HD-1
KEGG pathway bthi00051
Class: Metabolism > Carbohydrate metabolism

## Related pathways
* Glycolysis / Gluconeogenesis; Galactose metabolism; Ascorbate and aldarate metabolism; Amino sugar and nucleotide sugar metabolism; Pyruvate metabolism
